Glycerophospholipid metabolism in Catenibacterium mitsuokai
Subsystem of Catenibacterium_mitsuokai (ChildrenGutMicrobialGEMs), a genome-scale metabolic model of Catenibacterium mitsuokai. It holds 5 reactions.

reaction | equation | compartment | EC | gene rule | PMID
rxn01073: sn-Glycero-3-phosphoethanolamine glycerophosphohydrolase | H2O + Glycerophosphoethanolamine <-> Glycerol-3-phosphate + Aminoethanol | cytosol | 3.1.4.2 | - | -
rxn00612: sn-Glycerol-3-phosphate:NADP+ 2-oxidoreductase | Glycerol-3-phosphate + NADP <-> H+ + NADPH + Glycerone-phosphate | cytosol | 1.1.1.261 | - | -
rxn00611: sn-Glycerol-3-phosphate:NAD+ 2-oxidoreductase | Glycerol-3-phosphate + NAD <-> H+ + NADH + Glycerone-phosphate | cytosol | 1.1.1.261 | - | -
rxn00620: CDPglycerol phosphoglycerohydrolase | Glycerol-3-phosphate + CMP -> H2O + CDPglycerol | cytosol | 3.6.1.16 | unknown gene | -
rxn00758: sn-Glycero-3-phosphocholine glycerophosphohydrolase | H2O + Glycerophosphocholine -> Glycerol-3-phosphate + Choline | cytosol | 3.1.4.2 | - | -